Metabolic pathways - Escherichia coli O26:H11 11368 (EHEC) (part 1 of 10)
KEGG pathway eoj01100
Organism: Escherichia coli O26:H11 11368 (EHEC) (Prokaryotes > Bacteria > Enterobacteria > Escherichia)
Projected from a reference pathway through KEGG orthologs, so not all of it need apply to this organism.
Class: Pathway map

Fatty acid biosynthesis, elongation (module M00083, complete in this genome)
1) Acetyl-[acyl-carrier protein] + Malonyl-[acyl-carrier protein] <=> Acetoacetyl-[acp]. Acetyl-[acyl-carrier protein] + Malonyl-[acyl-carrier protein] <=> Acetoacetyl-[acp] + CO2 + Acyl-carrier protein (R04355, EC 2.3.1.179, 2.3.1.41). Catalysed by 3-oxoacyl-[acyl-carrier-protein] synthase I: fabB (ECO26_3311); 3-oxoacyl-[acyl-carrier-protein] synthase II: fabF (ECO26_1428).
2) Acetoacetyl-[acp] <=> (3R)-3-Hydroxybutanoyl-[acyl-carrier protein]. (3R)-3-Hydroxybutanoyl-[acyl-carrier protein] + NADP+ <=> Acetoacetyl-[acp] + NADPH + H+ (R04533, EC 1.1.1.100). Catalysed by 3-oxoacyl-[acyl-carrier protein] reductase: fabG (ECO26_1426).
3) (3R)-3-Hydroxybutanoyl-[acyl-carrier protein] <=> But-2-enoyl-[acyl-carrier protein]. (3R)-3-Hydroxybutanoyl-[acyl-carrier protein] <=> But-2-enoyl-[acyl-carrier protein] + H2O (R04428, EC 4.2.1.59). Catalysed by 3-hydroxyacyl-[acyl-carrier protein] dehydratase / trans-2-decenoyl-[acyl-carrier protein] isomerase: fabA (ECO26_1081); 3-hydroxyacyl-[acyl-carrier-protein] dehydratase: fabZ (ECO26_0182).
4) But-2-enoyl-[acyl-carrier protein] <=> Butyryl-[acp]. Butyryl-[acp] + NAD+ <=> But-2-enoyl-[acyl-carrier protein] + NADH + H+ (R04429, EC 1.3.1.9). Catalysed by enoyl-[acyl-carrier protein] reductase I: fabI (ECO26_1855). Alternatively: Butyryl-[acp] + NADP+ <=> But-2-enoyl-[acyl-carrier protein] + NADPH + H+ (R04430, EC 1.3.1.10). Catalysed by enoyl-[acyl-carrier protein] reductase I: fabI.
5) Butyryl-[acp] + Malonyl-[acyl-carrier protein] <=> 3-Oxohexanoyl-[acp]. Butyryl-[acp] + Malonyl-[acyl-carrier protein] <=> 3-Oxohexanoyl-[acp] + CO2 + Acyl-carrier protein (R04952, EC 2.3.1.179, 2.3.1.41). Catalysed by 3-oxoacyl-[acyl-carrier-protein] synthase I: fabB; 3-oxoacyl-[acyl-carrier-protein] synthase II: fabF.
6) 3-Oxohexanoyl-[acp] <=> (3R)-3-Hydroxyhexanoyl-[acyl-carrier protein]. (3R)-3-Hydroxyhexanoyl-[acyl-carrier protein] + NADP+ <=> 3-Oxohexanoyl-[acp] + NADPH + H+ (R04953, EC 1.1.1.100). Catalysed by 3-oxoacyl-[acyl-carrier protein] reductase: fabG.
7) (3R)-3-Hydroxyhexanoyl-[acyl-carrier protein] <=> trans-Hex-2-enoyl-[acp]. (3R)-3-Hydroxyhexanoyl-[acyl-carrier protein] <=> trans-Hex-2-enoyl-[acp] + H2O (R04954, EC 4.2.1.59). Catalysed by 3-hydroxyacyl-[acyl-carrier protein] dehydratase / trans-2-decenoyl-[acyl-carrier protein] isomerase: fabA; 3-hydroxyacyl-[acyl-carrier-protein] dehydratase: fabZ.
8) trans-Hex-2-enoyl-[acp] <=> Hexanoyl-[acp]. Hexanoyl-[acp] + NAD+ <=> trans-Hex-2-enoyl-[acp] + NADH + H+ (R04955, EC 1.3.1.9). Catalysed by enoyl-[acyl-carrier protein] reductase I: fabI. Alternatively: Hexanoyl-[acp] + NADP+ <=> trans-Hex-2-enoyl-[acp] + NADPH + H+ (R04956, EC 1.3.1.10). Catalysed by enoyl-[acyl-carrier protein] reductase I: fabI.
9) Hexanoyl-[acp] + Malonyl-[acyl-carrier protein] <=> 3-Oxooctanoyl-[acp]. Hexanoyl-[acp] + Malonyl-[acyl-carrier protein] <=> 3-Oxooctanoyl-[acp] + CO2 + Acyl-carrier protein (R04957, EC 2.3.1.179, 2.3.1.41). Catalysed by 3-oxoacyl-[acyl-carrier-protein] synthase I: fabB; 3-oxoacyl-[acyl-carrier-protein] synthase II: fabF.
10) 3-Oxooctanoyl-[acp] <=> (3R)-3-Hydroxyoctanoyl-[acyl-carrier protein]. (3R)-3-Hydroxyoctanoyl-[acyl-carrier protein] + NADP+ <=> 3-Oxooctanoyl-[acp] + NADPH + H+ (R04536, EC 1.1.1.100). Catalysed by 3-oxoacyl-[acyl-carrier protein] reductase: fabG.
11) (3R)-3-Hydroxyoctanoyl-[acyl-carrier protein] <=> trans-Oct-2-enoyl-[acp]. (3R)-3-Hydroxyoctanoyl-[acyl-carrier protein] <=> trans-Oct-2-enoyl-[acp] + H2O (R04537, EC 4.2.1.59). Catalysed by 3-hydroxyacyl-[acyl-carrier protein] dehydratase / trans-2-decenoyl-[acyl-carrier protein] isomerase: fabA; 3-hydroxyacyl-[acyl-carrier-protein] dehydratase: fabZ.
12) trans-Oct-2-enoyl-[acp] <=> Octanoyl-[acp]. Octanoyl-[acp] + NAD+ <=> trans-Oct-2-enoyl-[acp] + NADH + H+ (R04958, EC 1.3.1.9). Catalysed by enoyl-[acyl-carrier protein] reductase I: fabI. Alternatively: Octanoyl-[acp] + NADP+ <=> trans-Oct-2-enoyl-[acp] + NADPH + H+ (R04959, EC 1.3.1.10). Catalysed by enoyl-[acyl-carrier protein] reductase I: fabI.
13) Octanoyl-[acp] + Malonyl-[acyl-carrier protein] <=> 3-Oxodecanoyl-[acp]. Octanoyl-[acp] + Malonyl-[acyl-carrier protein] <=> 3-Oxodecanoyl-[acp] + CO2 + Acyl-carrier protein (R04960, EC 2.3.1.179, 2.3.1.41). Catalysed by 3-oxoacyl-[acyl-carrier-protein] synthase I: fabB; 3-oxoacyl-[acyl-carrier-protein] synthase II: fabF.
14) 3-Oxodecanoyl-[acp] <=> (3R)-3-Hydroxydecanoyl-[acyl-carrier protein]. (3R)-3-Hydroxydecanoyl-[acyl-carrier protein] + NADP+ <=> 3-Oxodecanoyl-[acp] + NADPH (R04534, EC 1.1.1.100). Catalysed by 3-oxoacyl-[acyl-carrier protein] reductase: fabG.
15) (3R)-3-Hydroxydecanoyl-[acyl-carrier protein] <=> trans-Dec-2-enoyl-[acp]. (3R)-3-Hydroxydecanoyl-[acyl-carrier protein] <=> trans-Dec-2-enoyl-[acp] + H2O (R04535, EC 4.2.1.59). Catalysed by 3-hydroxyacyl-[acyl-carrier protein] dehydratase / trans-2-decenoyl-[acyl-carrier protein] isomerase: fabA; 3-hydroxyacyl-[acyl-carrier-protein] dehydratase: fabZ.
16) trans-Dec-2-enoyl-[acp] <=> Decanoyl-[acp]. Decanoyl-[acp] + NAD+ <=> trans-Dec-2-enoyl-[acp] + NADH + H+ (R04961, EC 1.3.1.9). Catalysed by enoyl-[acyl-carrier protein] reductase I: fabI. Alternatively: Decanoyl-[acp] + NADP+ <=> trans-Dec-2-enoyl-[acp] + NADPH + H+ (R04962, EC 1.3.1.10). Catalysed by enoyl-[acyl-carrier protein] reductase I: fabI.
17) Decanoyl-[acp] + Malonyl-[acyl-carrier protein] <=> 3-Oxododecanoyl-[acp]. Decanoyl-[acp] + Malonyl-[acyl-carrier protein] <=> 3-Oxododecanoyl-[acp] + CO2 + Acyl-carrier protein (R04963, EC 2.3.1.179, 2.3.1.41). Catalysed by 3-oxoacyl-[acyl-carrier-protein] synthase I: fabB; 3-oxoacyl-[acyl-carrier-protein] synthase II: fabF.
18) 3-Oxododecanoyl-[acp] <=> (3R)-3-Hydroxydodecanoyl-[acyl-carrier protein]. (3R)-3-Hydroxydodecanoyl-[acyl-carrier protein] + NADP+ <=> 3-Oxododecanoyl-[acp] + NADPH + H+ (R04964, EC 1.1.1.100). Catalysed by 3-oxoacyl-[acyl-carrier protein] reductase: fabG.
19) (3R)-3-Hydroxydodecanoyl-[acyl-carrier protein] <=> trans-Dodec-2-enoyl-[acp]. (3R)-3-Hydroxydodecanoyl-[acyl-carrier protein] <=> trans-Dodec-2-enoyl-[acp] + H2O (R04965, EC 4.2.1.59). Catalysed by 3-hydroxyacyl-[acyl-carrier protein] dehydratase / trans-2-decenoyl-[acyl-carrier protein] isomerase: fabA; 3-hydroxyacyl-[acyl-carrier-protein] dehydratase: fabZ.
20) trans-Dodec-2-enoyl-[acp] <=> Dodecanoyl-[acyl-carrier protein]. Dodecanoyl-[acyl-carrier protein] + NAD+ <=> trans-Dodec-2-enoyl-[acp] + NADH + H+ (R04724, EC 1.3.1.9). Catalysed by enoyl-[acyl-carrier protein] reductase I: fabI. Alternatively: Dodecanoyl-[acyl-carrier protein] + NADP+ <=> trans-Dodec-2-enoyl-[acp] + NADPH + H+ (R04725, EC 1.3.1.10). Catalysed by enoyl-[acyl-carrier protein] reductase I: fabI.
21) Dodecanoyl-[acyl-carrier protein] + Malonyl-[acyl-carrier protein] <=> 3-Oxotetradecanoyl-[acp]. Dodecanoyl-[acyl-carrier protein] + Malonyl-[acyl-carrier protein] <=> 3-Oxotetradecanoyl-[acp] + CO2 + Acyl-carrier protein (R04726, EC 2.3.1.179, 2.3.1.41). Catalysed by 3-oxoacyl-[acyl-carrier-protein] synthase I: fabB; 3-oxoacyl-[acyl-carrier-protein] synthase II: fabF.
22) 3-Oxotetradecanoyl-[acp] <=> (3R)-3-Hydroxytetradecanoyl-[acyl-carrier protein]. (3R)-3-Hydroxytetradecanoyl-[acyl-carrier protein] + NADP+ <=> 3-Oxotetradecanoyl-[acp] + NADPH + H+ (R04566, EC 1.1.1.100). Catalysed by 3-oxoacyl-[acyl-carrier protein] reductase: fabG.
23) (3R)-3-Hydroxytetradecanoyl-[acyl-carrier protein] <=> trans-Tetradec-2-enoyl-[acp]. (3R)-3-Hydroxytetradecanoyl-[acyl-carrier protein] <=> trans-Tetradec-2-enoyl-[acp] + H2O (R04568, EC 4.2.1.59). Catalysed by 3-hydroxyacyl-[acyl-carrier protein] dehydratase / trans-2-decenoyl-[acyl-carrier protein] isomerase: fabA; 3-hydroxyacyl-[acyl-carrier-protein] dehydratase: fabZ.
24) trans-Tetradec-2-enoyl-[acp] <=> Tetradecanoyl-[acp]. Tetradecanoyl-[acp] + NAD+ <=> trans-Tetradec-2-enoyl-[acp] + NADH + H+ (R04966, EC 1.3.1.9). Catalysed by enoyl-[acyl-carrier protein] reductase I: fabI. Alternatively: Tetradecanoyl-[acp] + NADP+ <=> trans-Tetradec-2-enoyl-[acp] + NADPH + H+ (R04967, EC 1.3.1.10). Catalysed by enoyl-[acyl-carrier protein] reductase I: fabI.
25) Tetradecanoyl-[acp] + Malonyl-[acyl-carrier protein] <=> 3-Oxohexadecanoyl-[acp]. Tetradecanoyl-[acp] + Malonyl-[acyl-carrier protein] <=> 3-Oxohexadecanoyl-[acp] + CO2 + Acyl-carrier protein (R04968, EC 2.3.1.179, 2.3.1.41). Catalysed by 3-oxoacyl-[acyl-carrier-protein] synthase I: fabB; 3-oxoacyl-[acyl-carrier-protein] synthase II: fabF.
26) 3-Oxohexadecanoyl-[acp] <=> (3R)-3-Hydroxypalmitoyl-[acyl-carrier protein]. (3R)-3-Hydroxypalmitoyl-[acyl-carrier protein] + NADP+ <=> 3-Oxohexadecanoyl-[acp] + NADPH + H+ (R04543, EC 1.1.1.100). Catalysed by 3-oxoacyl-[acyl-carrier protein] reductase: fabG.
27) (3R)-3-Hydroxypalmitoyl-[acyl-carrier protein] <=> trans-Hexadec-2-enoyl-[acp]. (3R)-3-Hydroxypalmitoyl-[acyl-carrier protein] <=> trans-Hexadec-2-enoyl-[acp] + H2O (R04544, EC 4.2.1.59). Catalysed by 3-hydroxyacyl-[acyl-carrier protein] dehydratase / trans-2-decenoyl-[acyl-carrier protein] isomerase: fabA; 3-hydroxyacyl-[acyl-carrier-protein] dehydratase: fabZ.
28) trans-Hexadec-2-enoyl-[acp] <=> Hexadecanoyl-[acp]. Hexadecanoyl-[acp] + NAD+ <=> trans-Hexadec-2-enoyl-[acp] + NADH + H+ (R04969, EC 1.3.1.9). Catalysed by enoyl-[acyl-carrier protein] reductase I: fabI. Alternatively: Hexadecanoyl-[acp] + NADP+ <=> trans-Hexadec-2-enoyl-[acp] + NADPH + H+ (R04970, EC 1.3.1.10). Catalysed by enoyl-[acyl-carrier protein] reductase I: fabI.

beta-Oxidation (module M00087, complete in this genome)
1) Palmitoyl-CoA <=> trans-Hexadec-2-enoyl-CoA. Palmitoyl-CoA + FAD <=> trans-Hexadec-2-enoyl-CoA + FADH2 (R01279, EC 1.3.99.-). Catalysed by acyl-CoA dehydrogenase: fadE (ECO26_0237).
2) trans-Hexadec-2-enoyl-CoA <=> (S)-3-Hydroxyhexadecanoyl-CoA. (S)-3-Hydroxyhexadecanoyl-CoA <=> trans-Hexadec-2-enoyl-CoA + H2O (R04738, EC 4.2.1.17). Catalysed by enoyl-CoA hydratase: paaF (ECO26_1997); 3-hydroxyacyl-CoA dehydrogenase / enoyl-CoA hydratase / 3-hydroxybutyryl-CoA epimerase: yfcX (ECO26_3328); 3-hydroxyacyl-CoA dehydrogenase / enoyl-CoA hydratase / 3-hydroxybutyryl-CoA epimerase / enoyl-CoA isomerase: fadB (ECO26_4741).
3) (S)-3-Hydroxyhexadecanoyl-CoA <=> 3-Oxopalmitoyl-CoA. (S)-3-Hydroxyhexadecanoyl-CoA + NAD+ <=> 3-Oxopalmitoyl-CoA + NADH + H+ (R04737, EC 1.1.1.35). Catalysed by 3-hydroxyacyl-CoA dehydrogenase / enoyl-CoA hydratase / 3-hydroxybutyryl-CoA epimerase: yfcX; 3-hydroxyacyl-CoA dehydrogenase / enoyl-CoA hydratase / 3-hydroxybutyryl-CoA epimerase / enoyl-CoA isomerase: fadB.
4) 3-Oxopalmitoyl-CoA <=> Tetradecanoyl-CoA + Acetyl-CoA. Tetradecanoyl-CoA + Acetyl-CoA <=> CoA + 3-Oxopalmitoyl-CoA (R03991, EC 2.3.1.16). Catalysed by acetyl-CoA acyltransferase: yfcY (ECO26_3329), fadA (ECO26_4742).
5) Tetradecanoyl-CoA <=> trans-Tetradec-2-enoyl-CoA. Tetradecanoyl-CoA + FAD <=> trans-Tetradec-2-enoyl-CoA + FADH2 (R03990, EC 1.3.99.-). Catalysed by acyl-CoA dehydrogenase: fadE.
6) trans-Tetradec-2-enoyl-CoA <=> (S)-3-Hydroxytetradecanoyl-CoA. (S)-3-Hydroxytetradecanoyl-CoA <=> trans-Tetradec-2-enoyl-CoA + H2O (R04740, EC 4.2.1.17). Catalysed by enoyl-CoA hydratase: paaF; 3-hydroxyacyl-CoA dehydrogenase / enoyl-CoA hydratase / 3-hydroxybutyryl-CoA epimerase: yfcX; 3-hydroxyacyl-CoA dehydrogenase / enoyl-CoA hydratase / 3-hydroxybutyryl-CoA epimerase / enoyl-CoA isomerase: fadB.
7) (S)-3-Hydroxytetradecanoyl-CoA <=> 3-Oxotetradecanoyl-CoA. (S)-3-Hydroxytetradecanoyl-CoA + NAD+ <=> 3-Oxotetradecanoyl-CoA + NADH (R04739, EC 1.1.1.35). Catalysed by 3-hydroxyacyl-CoA dehydrogenase / enoyl-CoA hydratase / 3-hydroxybutyryl-CoA epimerase: yfcX; 3-hydroxyacyl-CoA dehydrogenase / enoyl-CoA hydratase / 3-hydroxybutyryl-CoA epimerase / enoyl-CoA isomerase: fadB.
8) 3-Oxotetradecanoyl-CoA <=> Lauroyl-CoA + Acetyl-CoA. Lauroyl-CoA + Acetyl-CoA <=> CoA + 3-Oxotetradecanoyl-CoA (R03858, EC 2.3.1.16). Catalysed by acetyl-CoA acyltransferase: yfcY, fadA.
9) Lauroyl-CoA <=> 2-trans-Dodecenoyl-CoA. Lauroyl-CoA + FAD <=> 2-trans-Dodecenoyl-CoA + FADH2 (R03857, EC 1.3.99.-). Catalysed by acyl-CoA dehydrogenase: fadE.
10) 2-trans-Dodecenoyl-CoA <=> (S)-3-Hydroxydodecanoyl-CoA. (S)-3-Hydroxydodecanoyl-CoA <=> 2-trans-Dodecenoyl-CoA + H2O (R04170, EC 4.2.1.17). Catalysed by enoyl-CoA hydratase: paaF; 3-hydroxyacyl-CoA dehydrogenase / enoyl-CoA hydratase / 3-hydroxybutyryl-CoA epimerase: yfcX; 3-hydroxyacyl-CoA dehydrogenase / enoyl-CoA hydratase / 3-hydroxybutyryl-CoA epimerase / enoyl-CoA isomerase: fadB.
11) (S)-3-Hydroxydodecanoyl-CoA <=> 3-Oxododecanoyl-CoA. (S)-3-Hydroxydodecanoyl-CoA + NAD+ <=> 3-Oxododecanoyl-CoA + NADH + H+ (R04741, EC 1.1.1.35). Catalysed by 3-hydroxyacyl-CoA dehydrogenase / enoyl-CoA hydratase / 3-hydroxybutyryl-CoA epimerase: yfcX; 3-hydroxyacyl-CoA dehydrogenase / enoyl-CoA hydratase / 3-hydroxybutyryl-CoA epimerase / enoyl-CoA isomerase: fadB.
12) 3-Oxododecanoyl-CoA <=> Decanoyl-CoA + Acetyl-CoA. Decanoyl-CoA + Acetyl-CoA <=> CoA + 3-Oxododecanoyl-CoA (R04742, EC 2.3.1.16). Catalysed by acetyl-CoA acyltransferase: yfcY, fadA.
13) Decanoyl-CoA <=> trans-Dec-2-enoyl-CoA. Decanoyl-CoA + FAD <=> trans-Dec-2-enoyl-CoA + FADH2 (R04754, EC 1.3.99.-). Catalysed by acyl-CoA dehydrogenase: fadE.
14) trans-Dec-2-enoyl-CoA <=> (S)-Hydroxydecanoyl-CoA. (S)-Hydroxydecanoyl-CoA <=> trans-Dec-2-enoyl-CoA + H2O (R04744, EC 4.2.1.17). Catalysed by enoyl-CoA hydratase: paaF; 3-hydroxyacyl-CoA dehydrogenase / enoyl-CoA hydratase / 3-hydroxybutyryl-CoA epimerase: yfcX; 3-hydroxyacyl-CoA dehydrogenase / enoyl-CoA hydratase / 3-hydroxybutyryl-CoA epimerase / enoyl-CoA isomerase: fadB.
15) (S)-Hydroxydecanoyl-CoA <=> 3-Oxodecanoyl-CoA. Reaction R04743. No gene is listed for this step.
16) 3-Oxodecanoyl-CoA <=> Octanoyl-CoA + Acetyl-CoA. Octanoyl-CoA + Acetyl-CoA <=> CoA + 3-Oxodecanoyl-CoA (R03778, EC 2.3.1.16). Catalysed by acetyl-CoA acyltransferase: yfcY, fadA.
17) Octanoyl-CoA <=> trans-Oct-2-enoyl-CoA. Octanoyl-CoA + FAD <=> trans-Oct-2-enoyl-CoA + FADH2 (R03777, EC 1.3.99.-). Catalysed by acyl-CoA dehydrogenase: fadE.
18) trans-Oct-2-enoyl-CoA <=> (S)-3-Hydroxyoctanoyl-CoA. (S)-3-Hydroxyoctanoyl-CoA <=> trans-Oct-2-enoyl-CoA + H2O (R04746, EC 4.2.1.17). Catalysed by enoyl-CoA hydratase: paaF; 3-hydroxyacyl-CoA dehydrogenase / enoyl-CoA hydratase / 3-hydroxybutyryl-CoA epimerase: yfcX; 3-hydroxyacyl-CoA dehydrogenase / enoyl-CoA hydratase / 3-hydroxybutyryl-CoA epimerase / enoyl-CoA isomerase: fadB.
19) (S)-3-Hydroxyoctanoyl-CoA <=> 3-Oxooctanoyl-CoA. (S)-3-Hydroxyoctanoyl-CoA + NAD+ <=> 3-Oxooctanoyl-CoA + NADH + H+ (R04745, EC 1.1.1.35). Catalysed by 3-hydroxyacyl-CoA dehydrogenase / enoyl-CoA hydratase / 3-hydroxybutyryl-CoA epimerase: yfcX; 3-hydroxyacyl-CoA dehydrogenase / enoyl-CoA hydratase / 3-hydroxybutyryl-CoA epimerase / enoyl-CoA isomerase: fadB.
20) 3-Oxooctanoyl-CoA <=> Hexanoyl-CoA + Acetyl-CoA. Hexanoyl-CoA + Acetyl-CoA <=> CoA + 3-Oxooctanoyl-CoA (R04747, EC 2.3.1.16). Catalysed by acetyl-CoA acyltransferase: yfcY, fadA.
21) Hexanoyl-CoA <=> trans-Hex-2-enoyl-CoA. Hexanoyl-CoA + FAD <=> trans-Hex-2-enoyl-CoA + FADH2 (R04751, EC 1.3.99.-). Catalysed by acyl-CoA dehydrogenase: fadE.
22) trans-Hex-2-enoyl-CoA <=> (S)-Hydroxyhexanoyl-CoA. (S)-Hydroxyhexanoyl-CoA <=> trans-Hex-2-enoyl-CoA + H2O (R04749, EC 4.2.1.17). Catalysed by enoyl-CoA hydratase: paaF; 3-hydroxyacyl-CoA dehydrogenase / enoyl-CoA hydratase / 3-hydroxybutyryl-CoA epimerase: yfcX; 3-hydroxyacyl-CoA dehydrogenase / enoyl-CoA hydratase / 3-hydroxybutyryl-CoA epimerase / enoyl-CoA isomerase: fadB.
23) (S)-Hydroxyhexanoyl-CoA <=> 3-Oxohexanoyl-CoA. (S)-Hydroxyhexanoyl-CoA + NAD+ <=> 3-Oxohexanoyl-CoA + NADH + H+ (R04748, EC 1.1.1.35). Catalysed by 3-hydroxyacyl-CoA dehydrogenase / enoyl-CoA hydratase / 3-hydroxybutyryl-CoA epimerase: yfcX; 3-hydroxyacyl-CoA dehydrogenase / enoyl-CoA hydratase / 3-hydroxybutyryl-CoA epimerase / enoyl-CoA isomerase: fadB.
24) 3-Oxohexanoyl-CoA <=> Butanoyl-CoA + Acetyl-CoA. Acetyl-CoA + Butanoyl-CoA <=> CoA + 3-Oxohexanoyl-CoA (R01177, EC 2.3.1.16, 2.3.1.9). Catalysed by acetyl-CoA C-acetyltransferase: yqeF (ECO26_3917); acetyl-CoA acyltransferase: yfcY, fadA.
25) Butanoyl-CoA <=> Crotonoyl-CoA. Butanoyl-CoA + FAD <=> FADH2 + Crotonoyl-CoA (R01175, EC 1.3.99.-). Catalysed by acyl-CoA dehydrogenase: fadE.
26) Crotonoyl-CoA <=> (S)-3-Hydroxybutanoyl-CoA. (S)-3-Hydroxybutanoyl-CoA <=> Crotonoyl-CoA + H2O (R03026, EC 4.2.1.17). Catalysed by enoyl-CoA hydratase: paaF; 3-hydroxyacyl-CoA dehydrogenase / enoyl-CoA hydratase / 3-hydroxybutyryl-CoA epimerase: yfcX; 3-hydroxyacyl-CoA dehydrogenase / enoyl-CoA hydratase / 3-hydroxybutyryl-CoA epimerase / enoyl-CoA isomerase: fadB.
27) (S)-3-Hydroxybutanoyl-CoA <=> Acetoacetyl-CoA. (S)-3-Hydroxybutanoyl-CoA + NAD+ <=> Acetoacetyl-CoA + NADH + H+ (R01975, EC 1.1.1.35). Catalysed by 3-hydroxyacyl-CoA dehydrogenase / enoyl-CoA hydratase / 3-hydroxybutyryl-CoA epimerase: yfcX; 3-hydroxyacyl-CoA dehydrogenase / enoyl-CoA hydratase / 3-hydroxybutyryl-CoA epimerase / enoyl-CoA isomerase: fadB.
28) Acetoacetyl-CoA <=> Acetyl-CoA. 2 Acetyl-CoA <=> CoA + Acetoacetyl-CoA (R00238, EC 2.3.1.16, 2.3.1.9). Catalysed by acetyl-CoA C-acetyltransferase: yqeF; acetyl-CoA acyltransferase: yfcY, fadA.

Tetrahydrofolate biosynthesis, GTP => THF (module M00126, complete in this genome)
1) GTP <=> Formamidopyrimidine nucleoside triphosphate. GTP + H2O <=> Formamidopyrimidine nucleoside triphosphate (R00428, EC 3.5.4.16). Catalysed by GTP cyclohydrolase IA: folE (ECO26_3065).
2) Formamidopyrimidine nucleoside triphosphate <=> 2,5-Diaminopyrimidine nucleoside triphosphate. Formamidopyrimidine nucleoside triphosphate + H2O <=> 2,5-Diaminopyrimidine nucleoside triphosphate + Formate (R05046, EC 3.5.4.16). Catalysed by GTP cyclohydrolase IA: folE.
3) 2,5-Diaminopyrimidine nucleoside triphosphate <=> 2,5-Diamino-6-(5'-triphosphoryl-3',4'-trihydroxy-2'-oxopentyl)-amino-4-oxopyrimidine (R05048, EC 3.5.4.16). Catalysed by GTP cyclohydrolase IA: folE.
4) 2,5-Diamino-6-(5'-triphosphoryl-3',4'-trihydroxy-2'-oxopentyl)-amino-4-oxopyrimidine <=> 7,8-Dihydroneopterin 3'-triphosphate. 7,8-Dihydroneopterin 3'-triphosphate + H2O <=> 2,5-Diamino-6-(5'-triphosphoryl-3',4'-trihydroxy-2'-oxopentyl)-amino-4-oxopyrimidine (R04639, EC 3.5.4.16). Catalysed by GTP cyclohydrolase IA: folE.
5) 7,8-Dihydroneopterin 3'-triphosphate <=> Dihydroneopterin phosphate. 7,8-Dihydroneopterin 3'-triphosphate + H2O <=> Dihydroneopterin phosphate + Diphosphate (R04638, EC 3.6.1.67). Catalysed by dihydroneopterin triphosphate diphosphatase: nudB (ECO26_2717).
6) Dihydroneopterin phosphate <=> 7,8-Dihydroneopterin. Reaction R04621. No gene is listed for this step.
Alternative to steps 5-6: 7,8-Dihydroneopterin 3'-triphosphate <=> 7,8-Dihydroneopterin. 7,8-Dihydroneopterin 3'-triphosphate + 3 H2O <=> 7,8-Dihydroneopterin + 3 Orthophosphate (R04620, EC 3.1.3.1). Catalysed by alkaline phosphatase: phoA (ECO26_0416).
7) 7,8-Dihydroneopterin <=> 6-(Hydroxymethyl)-7,8-dihydropterin. 7,8-Dihydroneopterin <=> Glycolaldehyde + 6-(Hydroxymethyl)-7,8-dihydropterin (R03504, EC 4.1.2.25). Catalysed by 7,8-dihydroneopterin aldolase/epimerase/oxygenase: folB (ECO26_4160).
8) 6-(Hydroxymethyl)-7,8-dihydropterin <=> 6-Hydroxymethyl-7,8-dihydropterin diphosphate. ATP + 6-(Hydroxymethyl)-7,8-dihydropterin <=> AMP + 6-Hydroxymethyl-7,8-dihydropterin diphosphate (R03503, EC 2.7.6.3). Catalysed by 2-amino-4-hydroxy-6-hydroxymethyldihydropteridine diphosphokinase: folK (ECO26_0145).
9) From the product of step 7: 6-(Hydroxymethyl)-7,8-dihydropterin <=> Dihydropteroate. 6-(Hydroxymethyl)-7,8-dihydropterin + 4-Aminobenzoate <=> Dihydropteroate + H2O (R03066, EC 2.5.1.15). Catalysed by dihydropteroate synthase: folP (ECO26_4281).
10) From the product of step 8: 6-Hydroxymethyl-7,8-dihydropterin diphosphate <=> Dihydropteroate. 6-Hydroxymethyl-7,8-dihydropterin diphosphate + 4-Aminobenzoate <=> Diphosphate + Dihydropteroate (R03067, EC 2.5.1.15). Catalysed by dihydropteroate synthase: folP.
11) Dihydropteroate <=> Dihydrofolate. ATP + Dihydropteroate + L-Glutamate <=> ADP + Orthophosphate + Dihydrofolate (R02237, EC 6.3.2.12, 6.3.2.17). Catalysed by dihydrofolate synthase / folylpolyglutamate synthase: folC (ECO26_3303).
12) Dihydrofolate <=> Tetrahydrofolate. Tetrahydrofolate + NAD+ <=> Dihydrofolate + NADH + H+ (R00936, EC 1.5.1.3). Catalysed by dihydrofolate reductase: folA (ECO26_0049); dihydromonapterin reductase / dihydrofolate reductase: folM (ECO26_2334). Alternatively: Tetrahydrofolate + NADP+ <=> Dihydrofolate + NADPH + H+ (R00939, EC 1.5.1.3). Catalysed by dihydrofolate reductase: folA; dihydromonapterin reductase / dihydrofolate reductase: folM.

Citrate cycle (TCA cycle, Krebs cycle) (module M00009, complete in this genome)
1) Acetyl-CoA + Oxaloacetate <=> Citrate. Citrate + CoA <=> Acetyl-CoA + H2O + Oxaloacetate (R00351, EC 2.3.3.1, 2.3.3.5). Catalysed by citrate synthase: gltA (ECO26_0781); 2-methylcitrate synthase: prpC (ECO26_0370).
2) Citrate <=> Isocitrate. Citrate <=> cis-Aconitate + H2O (R01325, EC 4.2.1.3). Catalysed by aconitate hydratase 2 / 2-methylisocitrate dehydratase: acnB (ECO26_0120); aconitate hydratase A / 2-methylisocitrate dehydratase: acnA (ECO26_1842). Then: Isocitrate <=> cis-Aconitate + H2O (R01900, EC 4.2.1.3). Catalysed by aconitate hydratase 2 / 2-methylisocitrate dehydratase: acnB; aconitate hydratase A / 2-methylisocitrate dehydratase: acnA. Alternatively: Citrate <=> Isocitrate (R01324, EC 4.2.1.3). Catalysed by aconitate hydratase 2 / 2-methylisocitrate dehydratase: acnB; aconitate hydratase A / 2-methylisocitrate dehydratase: acnA.
3) Isocitrate <=> 2-Oxoglutarate. Isocitrate + NADP+ <=> Oxalosuccinate + NADPH + H+ (R01899, EC 1.1.1.42). Catalysed by isocitrate dehydrogenase: icd (ECO26_1670). Then: Oxalosuccinate <=> 2-Oxoglutarate + CO2 (R00268, EC 1.1.1.42). Catalysed by isocitrate dehydrogenase: icd. Alternatively: Isocitrate + NADP+ <=> 2-Oxoglutarate + CO2 + NADPH + H+ (R00267, EC 1.1.1.42). Catalysed by isocitrate dehydrogenase: icd.
4) 2-Oxoglutarate + Enzyme N6-(lipoyl)lysine => [Dihydrolipoyllysine-residue succinyltransferase] S-succinyldihydrolipoyllysine. 2-Oxoglutarate + Thiamin diphosphate <=> 3-Carboxy-1-hydroxypropyl-ThPP + CO2 (R00621, EC 1.2.4.2). Catalysed by 2-oxoglutarate dehydrogenase E1 component: sucA (ECO26_0786). Then: 3-Carboxy-1-hydroxypropyl-ThPP + Enzyme N6-(lipoyl)lysine <=> [Dihydrolipoyllysine-residue succinyltransferase] S-succinyldihydrolipoyllysine + Thiamin diphosphate (R03316, EC 1.2.4.2). Catalysed by 2-oxoglutarate dehydrogenase E1 component: sucA. Alternatively: 2-Oxoglutarate + Enzyme N6-(lipoyl)lysine <=> [Dihydrolipoyllysine-residue succinyltransferase] S-succinyldihydrolipoyllysine + CO2 (R01700, EC 1.2.4.2). Catalysed by 2-oxoglutarate dehydrogenase E1 component: sucA.
5) [Dihydrolipoyllysine-residue succinyltransferase] S-succinyldihydrolipoyllysine => Succinyl-CoA + Enzyme N6-(dihydrolipoyl)lysine. Succinyl-CoA + Enzyme N6-(dihydrolipoyl)lysine <=> CoA + [Dihydrolipoyllysine-residue succinyltransferase] S-succinyldihydrolipoyllysine (R02570, EC 2.3.1.61). Catalysed by 2-oxoglutarate dehydrogenase E2 component (dihydrolipoamide succinyltransferase): sucB (ECO26_0787).
6) Enzyme N6-(dihydrolipoyl)lysine <=> Enzyme N6-(lipoyl)lysine. Enzyme N6-(dihydrolipoyl)lysine + NAD+ <=> Enzyme N6-(lipoyl)lysine + NADH + H+ (R07618, EC 1.8.1.4). Catalysed by dihydrolipoyl dehydrogenase: lpd (ECO26_0118).
7) Succinyl-CoA <=> Succinate. ATP + Succinate + CoA <=> ADP + Orthophosphate + Succinyl-CoA (R00405, EC 6.2.1.5). Catalysed by succinyl-CoA synthetase alpha subunit: sucD (ECO26_0789); succinyl-CoA synthetase beta subunit: sucC (ECO26_0788).
8) Succinate <=> Fumarate. Quinone + Succinate <=> Hydroquinone + Fumarate (R02164, EC 1.3.5.1). Catalysed by succinate dehydrogenase flavoprotein subunit: sdhA (ECO26_0784); succinate dehydrogenase iron-sulfur subunit: sdhB (ECO26_0785); succinate dehydrogenase cytochrome b subunit: sdhC (ECO26_0782); succinate dehydrogenase membrane anchor subunit: sdhD (ECO26_0783); succinate dehydrogenase flavoprotein subunit: frdA (ECO26_5323); succinate dehydrogenase iron-sulfur subunit: frdB (ECO26_5322); succinate dehydrogenase subunit C: frdC (ECO26_5321); succinate dehydrogenase subunit D: frdD (ECO26_5320).
9) Fumarate <=> (S)-Malate. (S)-Malate <=> Fumarate + H2O (R01082, EC 4.2.1.2). Catalysed by fumarate hydratase D: ydhZ (ECO26_2403); fumarate hydratase, class I: fumA (ECO26_2340), fumB (ECO26_5234); fumarate hydratase, class II: fumC (ECO26_2339); fumarate hydratase E: yggD (ECO26_4021).
10) (S)-Malate <=> Oxaloacetate. (S)-Malate + NAD+ <=> Oxaloacetate + NADH + H+ (R00342, EC 1.1.1.37). Catalysed by malate dehydrogenase: mdh (ECO26_4335). Alternatively: (S)-Malate + Quinone <=> Oxaloacetate + Hydroquinone (R00361, EC 1.1.5.4). Catalysed by malate dehydrogenase (quinone): mqo (ECO26_3137).

De novo purine biosynthesis, PRPP + glutamine => IMP (module M00048, complete in this genome)
1) 5-Phospho-alpha-D-ribose 1-diphosphate + L-Glutamine <=> 5-Phosphoribosylamine. 5-Phosphoribosylamine + Diphosphate + L-Glutamate <=> L-Glutamine + 5-Phospho-alpha-D-ribose 1-diphosphate + H2O (R01072, EC 2.4.2.14). Catalysed by amidophosphoribosyltransferase: purF (ECO26_3300).
2) 5-Phosphoribosylamine <=> 5'-Phosphoribosylglycinamide. ATP + 5-Phosphoribosylamine + Glycine <=> ADP + Orthophosphate + 5'-Phosphoribosylglycinamide (R04144, EC 6.3.4.13). Catalysed by phosphoribosylamine---glycine ligase: purD (ECO26_5114).
3) 5'-Phosphoribosylglycinamide <=> 5'-Phosphoribosyl-N-formylglycinamide. 10-Formyltetrahydrofolate + 5'-Phosphoribosylglycinamide <=> Tetrahydrofolate + 5'-Phosphoribosyl-N-formylglycinamide (R04325, EC 2.1.2.2). Catalysed by phosphoribosylglycinamide formyltransferase 1: purN (ECO26_3547). Alternatively: Formate + ATP + 5'-Phosphoribosylglycinamide <=> ADP + Orthophosphate + 5'-Phosphoribosyl-N-formylglycinamide (R06974, EC 6.3.1.21). Catalysed by phosphoribosylglycinamide formyltransferase 2: purT (ECO26_2687).
4) 5'-Phosphoribosyl-N-formylglycinamide <=> 2-(Formamido)-N1-(5'-phosphoribosyl)acetamidine. ATP + 5'-Phosphoribosyl-N-formylglycinamide + L-Glutamine + H2O <=> ADP + Orthophosphate + 2-(Formamido)-N1-(5'-phosphoribosyl)acetamidine + L-Glutamate (R04463, EC 6.3.5.3). Catalysed by phosphoribosylformylglycinamidine synthase: purL (ECO26_3604).
5) 2-(Formamido)-N1-(5'-phosphoribosyl)acetamidine <=> Aminoimidazole ribotide. ATP + 2-(Formamido)-N1-(5'-phosphoribosyl)acetamidine <=> ADP + Orthophosphate + Aminoimidazole ribotide (R04208, EC 6.3.3.1). Catalysed by phosphoribosylformylglycinamidine cyclo-ligase: purM (ECO26_3546).
6) Aminoimidazole ribotide <=> 5-Carboxyamino-1-(5-phospho-D-ribosyl)imidazole. ATP + Aminoimidazole ribotide + HCO3- <=> ADP + Orthophosphate + 5-Carboxyamino-1-(5-phospho-D-ribosyl)imidazole (R07404, EC 6.3.4.18). Catalysed by 5-(carboxyamino)imidazole ribonucleotide synthase: purK (ECO26_0555).
7) 5-Carboxyamino-1-(5-phospho-D-ribosyl)imidazole <=> 1-(5-Phospho-D-ribosyl)-5-amino-4-imidazolecarboxylate (R07405, EC 5.4.99.18). Catalysed by 5-(carboxyamino)imidazole ribonucleotide mutase: purE (ECO26_0556).
8) 1-(5-Phospho-D-ribosyl)-5-amino-4-imidazolecarboxylate <=> 1-(5'-Phosphoribosyl)-5-amino-4-(N-succinocarboxamide)-imidazole. ATP + 1-(5-Phospho-D-ribosyl)-5-amino-4-imidazolecarboxylate + L-Aspartate <=> ADP + Orthophosphate + 1-(5'-Phosphoribosyl)-5-amino-4-(N-succinocarboxamide)-imidazole (R04591, EC 6.3.2.6). Catalysed by phosphoribosylaminoimidazole-succinocarboxamide synthase: purC (ECO26_3522).
9) 1-(5'-Phosphoribosyl)-5-amino-4-(N-succinocarboxamide)-imidazole <=> 1-(5'-Phosphoribosyl)-5-amino-4-imidazolecarboxamide. 1-(5'-Phosphoribosyl)-5-amino-4-(N-succinocarboxamide)-imidazole <=> Fumarate + 1-(5'-Phosphoribosyl)-5-amino-4-imidazolecarboxamide (R04559, EC 4.3.2.2). Catalysed by adenylosuccinate lyase: purB (ECO26_1665).
10) 1-(5'-Phosphoribosyl)-5-amino-4-imidazolecarboxamide <=> 1-(5'-Phosphoribosyl)-5-formamido-4-imidazolecarboxamide. 10-Formyltetrahydrofolate + 1-(5'-Phosphoribosyl)-5-amino-4-imidazolecarboxamide <=> Tetrahydrofolate + 1-(5'-Phosphoribosyl)-5-formamido-4-imidazolecarboxamide (R04560, EC 2.1.2.3). Catalysed by phosphoribosylaminoimidazolecarboxamide formyltransferase / IMP cyclohydrolase: purH (ECO26_5115).
